(lab-llav2C)-(iNF517_v2_cobra).seqplus (SystemsBioinformatics/cbmpy-metadraft-templates): Tyrosine Tryptophan and Phenylalanine Metabolism
Organism: an organism or community that the file does not name
3 reactions and 4 genes.

1. 3-dehydroquinate dehydratase, irreversible, EC 4.2.1.10
   3-Dehydroquinate <=> H2O + 3-Dehydroshikimate  (cytoplasm)
   Genes: LLMG_RS04035

2. Shikimate dehydrogenase, EC 1.1.1.25, 1.1.1.282
   3-Dehydroshikimate + H+ + NADPH <=> Shikimate + NADP+  (cytoplasm)
   Genes: LLMG_RS09705

3. 3-deoxy-D-arabino-heptulosonate 7-phosphate synthetase, EC 2.5.1.54
   H2O + Phosphoenolpyruvate + D-Erythrose 4-phosphate => 2-Dehydro-3-deoxy-D-arabino-heptonate 7-phosphate + Phosphate  (cytoplasm)
   Genes: LLMG_RS06200 or LLMG_RS00665

Genes: LLMG_RS04035, LLMG_RS09705, LLMG_RS06200, LLMG_RS00665